ecoli_k12_genome (kshitijtandon/fisabio-gapseq-workshop): pyruvate fermentation to butanol I
Organism: an organism or community that the file does not name
33 reactions and 12 genes.

1. Ethanol:NADP+ oxidoreductase, EC 1.1.1.2
   NADP + Ethanol ⇌ H+ + NADPH + Acetaldehyde  (cytosol)
   Genes: NP_414859.1

2. Glycerol:NADP+ oxidoreductase, EC 1.1.1.2
   NADP + Glycerol ⇌ H+ + NADPH + D-Glyceraldehyde  (cytosol)
   Genes: NP_414859.1 or NP_417485.4

3. butanal:NAD+ oxidoreductase (CoA-acylating), EC 1.2.1.57
   NAD + CoA + Butanal ⇌ H+ + NADH + Butyryl-CoA  (cytosol)
   Genes: NP_414885.1 or NP_415757.1 or NP_416950.1

4. butanal:NADP+ oxidoreductase (CoA-acylating), EC 1.2.1.57
   NADP + CoA + Butanal ⇌ H+ + NADPH + Butyryl-CoA  (cytosol)
   Genes: NP_415757.1

5. butanoyl-CoA:acetyl-CoA C-butanoyltransferase, EC 2.3.1.16, 2.3.1.9
   Acetyl-CoA + Butyryl-CoA ⇌ CoA + 3-Oxohexanoyl-CoA  (cytosol)
   Genes: NP_415915.1 or NP_416728.1 or NP_416844.1 or NP_417321.2 or YP_026272.1

6. (S)-Hydroxyhexanoyl-CoA:NAD+ oxidoreductase, EC 1.1.1.35
   NAD + (S)-Hydroxyhexanoyl-CoA ⇌ H+ + NADH + 3-Oxohexanoyl-CoA  (cytosol)
   Genes: NP_416843.1 or NP_418288.1

7. (S)-3-Hydroxybutanoyl-CoA:NAD+ oxidoreductase, EC 1.1.1.35
   NAD + (S)-3-Hydroxybutyryl-CoA ⇌ H+ + NADH + Acetoacetyl-CoA  (cytosol)
   Genes: NP_416843.1 or NP_418288.1

8. Acetyl-CoA:acetyl-CoA C-acetyltransferase, EC 2.3.1.16, 2.3.1.9
   2 Acetyl-CoA ⇌ CoA + Acetoacetyl-CoA  (cytosol)
   Genes: NP_415915.1 or NP_416728.1 or NP_416844.1 or NP_417321.2 or YP_026272.1

9. indole-3-ethanol:NADP+ oxidoreductase, EC 1.1.1.2
   NADP + Tryptophol ⇌ H+ + NADPH + Indoleacetaldehyde  (cytosol)
   Genes: NP_414859.1

10. (S)-3-Hydroxybutanoyl-CoA hydro-lyase, EC 4.2.1.55
   (S)-3-Hydroxybutyryl-CoA ⇌ H2O + Crotonyl-CoA  (cytosol)

11. (3R)-3-Hydroxybutanoyl-CoA hydro-lyase, EC 4.2.1.55
   (R)-3-Hydroxybutanoyl-CoA ⇌ H2O + Crotonyl-CoA  (cytosol)

12. rxn03874, EC 4.2.1.55
   H2O + H+ + Crotonyl-CoA ⇌ 3-Hydroxybutanoyl-CoA  (cytosol)

13. (S)-3-Hydroxyhexadecanoyl-CoA:NAD+ oxidoreductase, EC 1.1.1.35
   NAD + (S)-3-Hydroxyhexadecanoyl-CoA ⇌ H+ + NADH + 3-Oxopalmitoyl-CoA  (cytosol)
   Genes: NP_416843.1 or NP_418288.1

14. (S)-3-Hydroxydodecanoyl-CoA:NAD+ oxidoreductase, EC 1.1.1.35
   NAD + (S)-3-Hydroxydodecanoyl-CoA ⇌ H+ + NADH + 3-Oxododecanoyl-CoA  (cytosol)
   Genes: NP_416843.1 or NP_418288.1

15. (S)-Hydroxydecanoyl-CoA:NAD+ oxidoreductase, EC 1.1.1.35
   NAD + (S)-Hydroxydecanoyl-CoA ⇌ H+ + NADH + 3-Oxodecanoyl-CoA  (cytosol)
   Genes: NP_416843.1 or NP_418288.1

16. (S)-Hydroxyoctanoyl-CoA:NAD+ oxidoreductase, EC 1.1.1.35
   NAD + (S)-Hydroxyoctanoyl-CoA ⇌ H+ + NADH + 3-Oxooctanoyl-CoA  (cytosol)
   Genes: NP_416843.1 or NP_418288.1

17. 3alpha,7alpha,24-trihydroxy-5beta-cholestanoyl-CoA:NAD+ oxidoreductase, EC 1.1.1.35
   NAD + 3alpha,7alpha,24-Trihydroxy-5beta-cholestanoyl-CoA ⇌ H+ + NADH + 3alpha,7alpha-Dihydroxy-5beta-24-oxocholestanoyl-CoA  (cytosol)
   Genes: NP_416843.1 or NP_418288.1

18. 3alpha,7alpha,12alpha,24-tetrahydroxy-5beta-cholestanoyl-CoA:NAD+ oxidoreductase, EC 1.1.1.35
   NAD + 3alpha,7alpha,12alpha,24-Tetrahydroxy-5beta-cholestanoyl-CoA ⇌ H+ + NADH + 3alpha,7alpha,12alpha-Trihydroxy-5beta-24-oxocholestanoyl-CoA  (cytosol)
   Genes: NP_416843.1 or NP_418288.1

19. 3alpha,7alpha,12alpha,24-tetrahydroxy-5beta-cholestanoyl-CoA:NAD+ oxidoreductase, EC 1.1.1.35
   NAD + (24R,25R)-3alpha,7alpha,12alpha,24-Tetrahydroxy-5beta-cholestan-26- oyl-CoA ⇌ H+ + NADH + 3alpha,7alpha,12alpha-Trihydroxy-5beta-24-oxocholestanoyl-CoA  (cytosol)
   Genes: NP_416843.1 or NP_418288.1

20. 6-Hydroxyhexanoate:NADP+ oxidoreductase, EC 1.1.1.2
   NADP + 6-Hydroxyhexanoate ⇌ H+ + NADPH + 6-Oxohexanoate  (cytosol)
   Genes: NP_414859.1

21. (3S)-3-Hydroxyacyl-CoA:NAD+ oxidoreductase, EC 1.1.1.35
   NAD + (Hydroxymethylphenyl)succinyl-CoA ⇌ H+ + NADH + Benzoylsuccinyl-CoA  (cytosol)
   Genes: NP_416843.1 or NP_418288.1

22. (S)-3-hydroxyacyl-CoA:NAD+ oxidoreductase, EC 1.1.1.35
   H+ + NADH + 3-Oxoadipyl-CoA → NAD + (3S)-3-Hydroxyadipyl-CoA  (cytosol)
   Genes: NP_416843.1 or NP_418288.1

23. (3S)-3-Hydroxyacyl-CoA:NAD+ oxidoreductase, EC 1.1.1.35
   NAD + (S)-3-Hydroxyacyl-CoA ⇌ H+ + NADH + 3-Oxoacyl-CoA  (cytosol)
   Genes: NP_416843.1 or NP_418288.1

24. (S)-3-Hydroxytetradecanoyl-CoA:NAD+ oxidoreductase, EC 1.1.1.35
   H+ + NADH + 3-Oxotetradecanoyl-CoA → NAD + (S)-3-Hydroxytetradecanoyl-CoA  (cytosol)
   Genes: NP_416843.1 or NP_418288.1

25. rxn07680, EC 1.1.1.35
   NAD + 3-Hydroxy-OPC8-CoA ⇌ H+ + NADH + 3-Oxo-OPC8-CoA  (cytosol)
   Genes: NP_416843.1 or NP_418288.1

26. rxn07684, EC 1.1.1.35
   NAD + 3-Hydroxy-OPC6-CoA ⇌ H+ + NADH + 3-Oxo-OPC6-CoA  (cytosol)
   Genes: NP_416843.1 or NP_418288.1

27. rxn07688, EC 1.1.1.35
   NAD + 3-Hydroxy-OPC4-CoA ⇌ H+ + NADH + 3-Oxo-OPC4-CoA  (cytosol)
   Genes: NP_416843.1 or NP_418288.1

28. 3-hydroxy-5-methylhex-4-enoyl-CoA:NAD+ oxidoreductase, EC 1.1.1.35
   NAD + 3-Hydroxy-5-methylhex-4-enoyl-CoA ⇌ H+ + NADH + 5-Methyl-3-oxo-4-hexenoyl-CoA  (cytosol)
   Genes: NP_416843.1 or NP_418288.1

29. 3-hydroxyacyl-CoA dehydrogenase (3-oxooctadecanoyl-CoA), EC 1.1.1.35
   NAD + (S)-3-Hydroxyoctadecanoyl-CoA → H+ + NADH + 3-Oxostearoyl-CoA  (cytosol)
   Genes: NP_416843.1 or NP_418288.1

30. 3-Hydroxy-2-methylpropanoate:NAD+ oxidoreductase, EC 1.1.1.35
   NAD + (2R)-3-hydroxy-2-methylpropanoate ⇌ H+ + NADH + (2S)-2-methyl-3-oxopropanoate  (cytosol)
   Genes: NP_416843.1 or NP_418288.1

31. pyruvate ferredoxin oxidoreductase, EC 1.2.7.1
   H+ + CO2 + Acetyl-CoA + 2 Reducedferredoxin ⇌ Pyruvate + CoA + 2 Oxidizedferredoxin  (cytosol)

32. PDH2, EC 1.2.7.1, 1.2.7.2
   2 H+ + Pyruvate + CoA + FMN → CO2 + Acetyl-CoA + FMNH2  (cytosol)

33. 2-oxobutanoate:ferredoxin 2-oxidoreductase (CoA-propionylating), EC 1.2.7.1, 1.2.7.2
   CoA + 2-Oxobutyrate + 2 Oxidizedferredoxin → H+ + CO2 + Propionyl-CoA + 2 Reducedferredoxin  (cytosol)